Fatty acid synthesis in Serratia fonticola RB-25 (part 1 of 2)
Subsystem of AGORA 1.03 Serratia fonticola RB-25, a genome-scale metabolic model of Serratia fonticola RB-25. It holds 132 reactions and 28 genes.

1. 3-hydroxyacyl-[acyl-carrier-protein] dehydratase (n-C12:1) (3HAD121), EC 4.2.1.61
   (R)-3-hydroxy-cis-dodec-5-enoyl-[acyl-carrier protein] → Water + trans-3-cis-5-dodecenoyl-[acyl-carrier protein]  (cytosol)

2. enoyl-[acyl-carrier-protein] reductase (NADH) (n-C12:1) (EAR121x), EC 1.3.1.9
   proton + Nicotinamide adenine dinucleotide - reduced + trans-3-cis-5-dodecenoyl-[acyl-carrier protein] → cis-dodec-5-enoyl-[acyl-carrier protein] (n-C12:1) + Nicotinamide adenine dinucleotide  (cytosol)

3. 3-oxoacyl-[acyl-carrier-protein] synthase (n-C14:1) (3OAS141), EC 2.3.1.41
   cis-dodec-5-enoyl-[acyl-carrier protein] (n-C12:1) + proton + Malonyl-[acyl-carrier protein] → 3-oxo-cis-myristol-7-eoyl-[acyl-carrier protein] + acyl carrier protein + carbon dioxide  (cytosol)

4. acyl-[acyl-carrier-protein] synthetase  (n-C12:0) (AACPS7), EC 6.2.1.
   acyl carrier protein + ATP + laurate → AMP + Dodecanoyl-ACP (n-C12:0ACP) + Diphosphate  (cytosol)

5. 3-oxoacyl-[acyl-carrier-protein] synthase (n-C14:0) (3OAS140), EC 2.3.1.86
   Dodecanoyl-ACP (n-C12:0ACP) + proton + Malonyl-[acyl-carrier protein] → 3-Oxotetradecanoyl-[acyl-carrier protein] + acyl carrier protein + carbon dioxide  (cytosol)
   Genes: (g.214943.CDS.4288 and (g.214943.CDS.4244 or g.214943.CDS.1677 or g.214943.CDS.4784)) or g.214943.CDS.212

6. 3-oxoacyl-[acyl-carrier-protein] reductase (n-C14:0) (3OAR140), EC 1.1.1.100, 2.3.1.-, 2.3.1.85
   3-Oxotetradecanoyl-[acyl-carrier protein] + proton + Nicotinamide adenine dinucleotide phosphate - reduced ⇌ (R)-3-Hydroxytetradecanoyl-[acyl-carrier protein] + Nicotinamide adenine dinucleotide phosphate  (cytosol)
   Genes: g.214943.CDS.3944 or g.214943.CDS.3623 or g.214943.CDS.620 or g.214943.CDS.1241 or g.214943.CDS.2673 or g.214943.CDS.1952 or g.214943.CDS.642 or g.214943.CDS.4121 or g.214943.CDS.4914 or g.214943.CDS.216 or g.214943.CDS.472

7. 3-hydroxyacyl-[acyl-carrier-protein] dehydratase (n-C14:0) (3HAD140), EC 2.3.1.-, 2.3.1.85, 2.3.1.86
   (R)-3-Hydroxytetradecanoyl-[acyl-carrier protein] → Water + trans-Tetradec-2-enoyl-[acyl-carrier protein]  (cytosol)
   Genes: g.214943.CDS.512 or g.214943.CDS.1358

8. Fatty-acyl-ACP synthase (n-C14:0ACP), reversed (FAS140ACPrev)
   acyl carrier protein + carbon dioxide + Water + Myristoyl-ACP (n-C14:0ACP) + 2 Nicotinamide adenine dinucleotide phosphate → Dodecanoyl-ACP (n-C12:0ACP) + 3 proton + Malonyl-[acyl-carrier protein] + 2 Nicotinamide adenine dinucleotide phosphate - reduced  (cytosol)
   Genes: unknown gene

9. 3-oxoacyl-[acyl-carrier-protein] synthase (n-C10:0) (3OAS100), EC 2.3.1.86
   proton + Malonyl-[acyl-carrier protein] + Octanoyl-ACP (n-C8:0ACP) → 3-Oxodecanoyl-[acyl-carrier protein] + acyl carrier protein + carbon dioxide  (cytosol)
   Genes: ((g.214943.CDS.4244 or g.214943.CDS.1677 or g.214943.CDS.4784) and g.214943.CDS.4288) or g.214943.CDS.212

10. 3-oxoacyl-[acyl-carrier-protein] reductase (n-C10:0) (3OAR100), EC 1.1.1.100, 2.3.1.-, 2.3.1.85
   3-Oxodecanoyl-[acyl-carrier protein] + proton + Nicotinamide adenine dinucleotide phosphate - reduced ⇌ (R)-3-Hydroxydecanoyl-[acyl-carrier protein] + Nicotinamide adenine dinucleotide phosphate  (cytosol)
   Genes: g.214943.CDS.620 or g.214943.CDS.3623 or g.214943.CDS.3944 or g.214943.CDS.2673 or g.214943.CDS.1241 or g.214943.CDS.1952 or g.214943.CDS.4121 or g.214943.CDS.642 or g.214943.CDS.4914 or g.214943.CDS.472 or g.214943.CDS.216

11. 3-hydroxyacyl-[acyl-carrier-protein] dehydratase (n-C10:0) (3HAD100), EC 2.3.1.-, 2.3.1.85, 2.3.1.86
   (R)-3-Hydroxydecanoyl-[acyl-carrier protein] → Water + trans-Dec-2-enoyl-[acyl-carrier protein]  (cytosol)
   Genes: g.214943.CDS.512 or g.214943.CDS.1358 or g.214943.CDS.512

12. 10-methyl-undecanoyl-ACPmalonyl-[acyl-carrier-protein] C-acyltransferase (decarboxylating) (3OAS10M11)
   10-methyl-undecanoyl-ACP + proton + Malonyl-[acyl-carrier protein] → 12-methyl-3-oxo-tridecanoyl-ACP + acyl carrier protein + carbon dioxide  (cytosol)
   Genes: g.214943.CDS.4288 and (g.214943.CDS.4244 or g.214943.CDS.4784 or g.214943.CDS.1677)

13. 12-methyl-3-oxo-tridecanoyl-ACPNADP+ oxidoreductase (3OAR12M13)
   12-methyl-3-oxo-tridecanoyl-ACP + proton + Nicotinamide adenine dinucleotide phosphate - reduced ⇌ 12-methyl-3-hydroxy-tridecanoyl-ACP + Nicotinamide adenine dinucleotide phosphate  (cytosol)
   Genes: g.214943.CDS.216 or g.214943.CDS.472 or g.214943.CDS.4914 or g.214943.CDS.642 or g.214943.CDS.4121 or g.214943.CDS.1952 or g.214943.CDS.1241 or g.214943.CDS.2673 or g.214943.CDS.3944 or g.214943.CDS.3623 or g.214943.CDS.620

14. 12-methyl-3-hydroxy-tridecanoyl-ACP hydro-lyase (3HAD12M13)
   12-methyl-3-hydroxy-tridecanoyl-ACP → 12-methyl-trans-tridec-2-enoyl-ACP + Water  (cytosol)
   Genes: g.214943.CDS.1358

15. 10-methyl-dodecanoyl-ACPmalonyl-[acyl-carrier-protein] C-acyltransferase (decarboxylating) (3OAS10M12)
   10-methyl-dodecanoyl-ACP + proton + Malonyl-[acyl-carrier protein] → 12-methyl-3-oxo-tetra-decanoyl-ACP + acyl carrier protein + carbon dioxide  (cytosol)
   Genes: (g.214943.CDS.4244 or g.214943.CDS.1677 or g.214943.CDS.4784) and g.214943.CDS.4288

16. 12-methyl-3-oxo-tetra-decanoyl-ACPNADP+ oxidoreductase (3OAR12M14)
   12-methyl-3-oxo-tetra-decanoyl-ACP + proton + Nicotinamide adenine dinucleotide phosphate - reduced ⇌ 12-methyl-3-hydroxy-tetra-decanoyl-ACP + Nicotinamide adenine dinucleotide phosphate  (cytosol)
   Genes: g.214943.CDS.642 or g.214943.CDS.4121 or g.214943.CDS.1952 or g.214943.CDS.216 or g.214943.CDS.472 or g.214943.CDS.4914 or g.214943.CDS.3944 or g.214943.CDS.3623 or g.214943.CDS.620 or g.214943.CDS.1241 or g.214943.CDS.2673

17. 12-methyl-3-hydroxy-tetra-decanoyl-ACP hydro-lyase (3HAD12M14)
   12-methyl-3-hydroxy-tetra-decanoyl-ACP → 12-methyl-trans-tetra-dec-2-enoyl-ACP + Water  (cytosol)
   Genes: g.214943.CDS.1358

18. 12-methyl-trans-tetra-dec-2-enoyl-ACPNAD+ oxidoreductase (A-specific) (EAR12M14x)
   12-methyl-trans-tetra-dec-2-enoyl-ACP + proton + Nicotinamide adenine dinucleotide - reduced → 12-methyl-tetra-decanoyl-ACP + Nicotinamide adenine dinucleotide  (cytosol)
   Genes: unknown gene

19. 12-methyl-tetra-decanoyl-ACPmalonyl-[acyl-carrier-protein] C-acyltransferase (decarboxylating) (3OAS12M14)
   12-methyl-tetra-decanoyl-ACP + proton + Malonyl-[acyl-carrier protein] → 14-methyl-3-oxo-hexa-decanoyl-ACP + acyl carrier protein + carbon dioxide  (cytosol)
   Genes: (g.214943.CDS.4784 or g.214943.CDS.1677 or g.214943.CDS.4244) and g.214943.CDS.4288

20. 14-methyl-3-oxo-hexa-decanoyl-ACPNADP+ oxidoreductase (3OAR14M16)
   14-methyl-3-oxo-hexa-decanoyl-ACP + proton + Nicotinamide adenine dinucleotide phosphate - reduced ⇌ 14-methyl-3-hydroxy-hexa-decanoyl-ACP + Nicotinamide adenine dinucleotide phosphate  (cytosol)
   Genes: g.214943.CDS.216 or g.214943.CDS.472 or g.214943.CDS.4914 or g.214943.CDS.642 or g.214943.CDS.4121 or g.214943.CDS.1952 or g.214943.CDS.1241 or g.214943.CDS.2673 or g.214943.CDS.3944 or g.214943.CDS.3623 or g.214943.CDS.620

21. 14-methyl-3-hydroxy-hexa-decanoyl-ACP hydro-lyase (3HAD14M16)
   14-methyl-3-hydroxy-hexa-decanoyl-ACP → 14-methyl-trans-hexa-dec-2-enoyl-ACP + Water  (cytosol)
   Genes: g.214943.CDS.1358

22. 14mtpalm2eACP[c][e]:nad[c]P+ oxidoreductase (A-specific) (EAR14M16)
   14-methyl-trans-hexa-dec-2-enoyl-ACP + proton + Nicotinamide adenine dinucleotide phosphate - reduced → 14-methyl-hexa-decanoyl-ACP + Nicotinamide adenine dinucleotide phosphate  (cytosol)
   Genes: unknown gene

23. 11-methyl-dodecanoyl-ACPmalonyl-[acyl-carrier-protein] C-acyltransferase (decarboxylating) (3OAS11M12)
   11-methyl-dodecanoyl-ACP + proton + Malonyl-[acyl-carrier protein] → 13-methyl-3-oxo-tetra-decanoyl-ACP + acyl carrier protein + carbon dioxide  (cytosol)
   Genes: g.214943.CDS.4288 and (g.214943.CDS.4244 or g.214943.CDS.4784 or g.214943.CDS.1677)

24. 13-methyl-3-oxo-tetra-decanoyl-ACPNADP+ oxidoreductase (3OAR13M14)
   13-methyl-3-oxo-tetra-decanoyl-ACP + proton + Nicotinamide adenine dinucleotide phosphate - reduced ⇌ 13-methyl-3-hydroxy-tetra-decanoyl-ACP + Nicotinamide adenine dinucleotide phosphate  (cytosol)
   Genes: g.214943.CDS.1952 or g.214943.CDS.4121 or g.214943.CDS.642 or g.214943.CDS.4914 or g.214943.CDS.472 or g.214943.CDS.216 or g.214943.CDS.620 or g.214943.CDS.3623 or g.214943.CDS.3944 or g.214943.CDS.2673 or g.214943.CDS.1241

25. 13-methyl-3-hydroxy-tetra-decanoyl-ACP hydro-lyase (3HAD13M14)
   13-methyl-3-hydroxy-tetra-decanoyl-ACP → 13-methyl-trans-tetra-dec-2-enoyl-ACP + Water  (cytosol)
   Genes: g.214943.CDS.1358

26. 13-methyl-trans-tetra-dec-2-enoyl-ACPNAD+ oxidoreductase (A-specific) (EAR13M14x)
   13-methyl-trans-tetra-dec-2-enoyl-ACP + proton + Nicotinamide adenine dinucleotide - reduced → 13-methyl-tetra-decanoyl-ACP + Nicotinamide adenine dinucleotide  (cytosol)
   Genes: unknown gene

27. 13-methyl-tetra-decanoyl-ACPmalonyl-[acyl-carrier-protein] C-acyltransferase (decarboxylating) (3OAS13M14)
   13-methyl-tetra-decanoyl-ACP + proton + Malonyl-[acyl-carrier protein] → 15-methyl-3-oxo-hexa-decanoyl-ACP + acyl carrier protein + carbon dioxide  (cytosol)
   Genes: g.214943.CDS.4288 and (g.214943.CDS.4244 or g.214943.CDS.1677 or g.214943.CDS.4784)

28. 15-methyl-3-oxo-hexa-decanoyl-ACPNADP+ oxidoreductase (3OAR15M16)
   15-methyl-3-oxo-hexa-decanoyl-ACP + proton + Nicotinamide adenine dinucleotide phosphate - reduced ⇌ 15-methyl-3-hydroxy-hexa-decanoyl-ACP + Nicotinamide adenine dinucleotide phosphate  (cytosol)
   Genes: g.214943.CDS.2673 or g.214943.CDS.1241 or g.214943.CDS.620 or g.214943.CDS.3623 or g.214943.CDS.3944 or g.214943.CDS.472 or g.214943.CDS.216 or g.214943.CDS.4914 or g.214943.CDS.4121 or g.214943.CDS.642 or g.214943.CDS.1952

29. 15-methyl-3-hydroxy-hexa-decanoyl-ACP hydro-lyase (3HAD15M16)
   15-methyl-3-hydroxy-hexa-decanoyl-ACP → 15-methyl-trans-hexa-dec-2-enoyl-ACP + Water  (cytosol)
   Genes: g.214943.CDS.1358

30. 15mtpalm2eACP[c][e]:nad[c]P+ oxidoreductase (A-specific) (EAR15M16)
   15-methyl-trans-hexa-dec-2-enoyl-ACP + proton + Nicotinamide adenine dinucleotide phosphate - reduced → 15-methyl-hexa-decanoyl-ACP + Nicotinamide adenine dinucleotide phosphate  (cytosol)
   Genes: unknown gene

31. 3-oxoacyl-[acyl-carrier-protein] synthase (n-C12:0) (3OAS120), EC 2.3.1.86
   Decanoyl-ACP (n-C10:0ACP) + proton + Malonyl-[acyl-carrier protein] → 3-Oxododecanoyl-[acyl-carrier protein] + acyl carrier protein + carbon dioxide  (cytosol)
   Genes: (g.214943.CDS.4288 and (g.214943.CDS.4244 or g.214943.CDS.1677 or g.214943.CDS.4784)) or g.214943.CDS.212

32. 3-oxoacyl-[acyl-carrier-protein] reductase (n-C12:0) (3OAR120), EC 1.1.1.100, 2.3.1.-, 2.3.1.85
   3-Oxododecanoyl-[acyl-carrier protein] + proton + Nicotinamide adenine dinucleotide phosphate - reduced ⇌ (R)-3-Hydroxydodecanoyl-[acyl-carrier protein] + Nicotinamide adenine dinucleotide phosphate  (cytosol)
   Genes: g.214943.CDS.4121 or g.214943.CDS.642 or g.214943.CDS.1952 or g.214943.CDS.472 or g.214943.CDS.216 or g.214943.CDS.4914 or g.214943.CDS.620 or g.214943.CDS.3944 or g.214943.CDS.3623 or g.214943.CDS.2673 or g.214943.CDS.1241

33. 3-hydroxyacyl-[acyl-carrier-protein] dehydratase (n-C12:0) (3HAD120), EC 2.3.1.-, 2.3.1.85, 2.3.1.86
   (R)-3-Hydroxydodecanoyl-[acyl-carrier protein] → Water + trans-Dodec-2-enoyl-[acyl-carrier protein]  (cytosol)
   Genes: g.214943.CDS.512 or g.214943.CDS.1358 or g.214943.CDS.512

34. 3-oxoacyl-[acyl-carrier-protein] synthase (n-C12:1) (3OAS121), EC 2.3.1.41
   cis-dec-3-enoyl-[acyl-carrier protein] (n-C10:1) + proton + Malonyl-[acyl-carrier protein] → 3-oxo-cis-dodec-5-enoyl-[acyl-carrier protein] + acyl carrier protein + carbon dioxide  (cytosol)

35. 12-methyl-tridecanoyl-ACPmalonyl-[acyl-carrier-protein] C-acyltransferase (decarboxylating) (3OAS12M13)
   12-methyl-tridecanoyl-ACP + proton + Malonyl-[acyl-carrier protein] → 14-methyl-3-oxo-pentadecanoyl-ACP + acyl carrier protein + carbon dioxide  (cytosol)
   Genes: g.214943.CDS.4288 and (g.214943.CDS.4244 or g.214943.CDS.4784 or g.214943.CDS.1677)

36. 14-methyl-3-oxo-pentadecanoyl-ACPNADP+ oxidoreductase (3OAR14M15)
   14-methyl-3-oxo-pentadecanoyl-ACP + proton + Nicotinamide adenine dinucleotide phosphate - reduced ⇌ 14-methyl-3-hydroxy-pentadecanoyl-ACP + Nicotinamide adenine dinucleotide phosphate  (cytosol)
   Genes: g.214943.CDS.3944 or g.214943.CDS.3623 or g.214943.CDS.620 or g.214943.CDS.1241 or g.214943.CDS.2673 or g.214943.CDS.1952 or g.214943.CDS.642 or g.214943.CDS.4121 or g.214943.CDS.4914 or g.214943.CDS.216 or g.214943.CDS.472

37. 14-methyl-3-hydroxy-pentadecanoyl-ACP hydro-lyase (3HAD14M15)
   14-methyl-3-hydroxy-pentadecanoyl-ACP → 14-methyl-trans-pentadec-2-enoyl-ACP + Water  (cytosol)
   Genes: g.214943.CDS.1358

38. 3-oxoacyl-[acyl-carrier-protein] synthase (n-C16:0) (3OAS160), EC 2.3.1.86
   proton + Malonyl-[acyl-carrier protein] + Myristoyl-ACP (n-C14:0ACP) → 3-Oxohexadecanoyl-[acyl-carrier protein] + acyl carrier protein + carbon dioxide  (cytosol)
   Genes: (g.214943.CDS.4288 and (g.214943.CDS.4784 or g.214943.CDS.1677 or g.214943.CDS.4244)) or g.214943.CDS.212

39. 3-oxoacyl-[acyl-carrier-protein] reductase (n-C16:0) (3OAR160), EC 1.1.1.100, 2.3.1.-, 2.3.1.85
   3-Oxohexadecanoyl-[acyl-carrier protein] + proton + Nicotinamide adenine dinucleotide phosphate - reduced ⇌ R-3-hydroxypalmitoyl-[acyl-carrier protein] + Nicotinamide adenine dinucleotide phosphate  (cytosol)
   Genes: g.214943.CDS.620 or g.214943.CDS.3623 or g.214943.CDS.3944 or g.214943.CDS.2673 or g.214943.CDS.1241 or g.214943.CDS.4121 or g.214943.CDS.642 or g.214943.CDS.1952 or g.214943.CDS.472 or g.214943.CDS.216 or g.214943.CDS.4914

40. 3-hydroxyacyl-[acyl-carrier-protein] dehydratase (n-C16:0) (3HAD160), EC 2.3.1.-, 2.3.1.85, 2.3.1.86
   R-3-hydroxypalmitoyl-[acyl-carrier protein] → Water + trans-Hexadec-2-enoyl-[acyl-carrier protein]  (cytosol)
   Genes: g.214943.CDS.512 or g.214943.CDS.1358

41. 3-oxoacyl-[acyl-carrier-protein] synthase (n-C16:1) (3OAS161), EC 2.3.1.41
   proton + Malonyl-[acyl-carrier protein] + cis-tetradec-7-enoyl-[acyl-carrier protein] (n-C14:1) → 3-oxo-cis-palm-9-eoyl-[acyl-carrier protein] + acyl carrier protein + carbon dioxide  (cytosol)

42. 3-oxoacyl-[acyl-carrier-protein] synthase (n-C18:0) (3OAS180), EC 2.3.1.41
   proton + Malonyl-[acyl-carrier protein] + Palmitoyl-ACP (n-C16:0ACP) → 3-Oxooctadecanoyl-[acyl-carrier protein] + acyl carrier protein + carbon dioxide  (cytosol)
   Genes: (g.214943.CDS.4784 or g.214943.CDS.1677 or g.214943.CDS.4244) and g.214943.CDS.4288

43. 3-oxoacyl-[acyl-carrier-protein] reductase (n-C18:0) (3OAR180), EC 1.1.1.100
   3-Oxooctadecanoyl-[acyl-carrier protein] + proton + Nicotinamide adenine dinucleotide phosphate - reduced ⇌ (R)-3-Hydroxyoctadecanoyl-[acyl-carrier protein] + Nicotinamide adenine dinucleotide phosphate  (cytosol)
   Genes: g.214943.CDS.3944 or g.214943.CDS.3623 or g.214943.CDS.620 or g.214943.CDS.1241 or g.214943.CDS.2673 or g.214943.CDS.1952 or g.214943.CDS.642 or g.214943.CDS.4121 or g.214943.CDS.4914 or g.214943.CDS.216 or g.214943.CDS.472

44. 3-hydroxyacyl-[acyl-carrier-protein] dehydratase (n-C18:0) (3HAD180), EC 2.3.1.-, 4.2.1.-, 4.2.1.61
   (R)-3-Hydroxyoctadecanoyl-[acyl-carrier protein] → Water + trans-octadec-2-enoyl-[acyl-carrier protein]  (cytosol)
   Genes: g.214943.CDS.1358

45. 3-oxoacyl-[acyl-carrier-protein] synthase (n-C18:1) (3OAS181), EC 2.3.1.179
   proton + cis-hexadec-9-enoyl-[acyl-carrier protein] (n-C16:1) + Malonyl-[acyl-carrier protein] → 3-oxo-cis-vacc-11-enoyl-[acyl-carrier protein] + acyl carrier protein + carbon dioxide  (cytosol)

46. 2-methylpropionyl-ACPmalonyl-[acyl-carrier-protein] C-acyltransferase (decarboxylating) (3OAS2M3)
   2-methylpropionyl-ACP,isobutyryl-ACP + proton + Malonyl-[acyl-carrier protein] → 4-methyl-3-oxo-pentanoyl-ACP + acyl carrier protein + carbon dioxide  (cytosol)
   Genes: (g.214943.CDS.4244 or g.214943.CDS.1677 or g.214943.CDS.4784) and g.214943.CDS.4288

47. 4-methyl-3-oxo-pentanoyl-ACPNADP+ oxidoreductase (3OAR4M5)
   4-methyl-3-oxo-pentanoyl-ACP + proton + Nicotinamide adenine dinucleotide phosphate - reduced ⇌ 4-methyl-3-hydroxy-pentanoyl-ACP + Nicotinamide adenine dinucleotide phosphate  (cytosol)
   Genes: g.214943.CDS.2673 or g.214943.CDS.1241 or g.214943.CDS.620 or g.214943.CDS.3623 or g.214943.CDS.3944 or g.214943.CDS.472 or g.214943.CDS.216 or g.214943.CDS.4914 or g.214943.CDS.4121 or g.214943.CDS.642 or g.214943.CDS.1952

48. 4-methyl-3-hydroxy-pentanoyl-ACP hydro-lyase (3HAD4M5)
   4-methyl-3-hydroxy-pentanoyl-ACP → 4-methyl-trans-pent-2-enoyl-ACP + Water  (cytosol)
   Genes: g.214943.CDS.1358

49. 3-methylbutanoyl-ACPmalonyl-[acyl-carrier-protein] C-acyltransferase (decarboxylating) (3OAS3M4)
   3-methylbutanoyl-ACP,isovaleryl-ACP + proton + Malonyl-[acyl-carrier protein] → 5-methyl-3-oxo-hexanoyl-ACP + acyl carrier protein + carbon dioxide  (cytosol)
   Genes: (g.214943.CDS.4784 or g.214943.CDS.1677 or g.214943.CDS.4244) and g.214943.CDS.4288

50. 5-methyl-3-oxo-hexanoyl-ACPNADP+ oxidoreductase (3OAR5M6)
   5-methyl-3-oxo-hexanoyl-ACP + proton + Nicotinamide adenine dinucleotide phosphate - reduced ⇌ 5-methyl-3-hydroxy-hexanoyl-ACP + Nicotinamide adenine dinucleotide phosphate  (cytosol)
   Genes: g.214943.CDS.2673 or g.214943.CDS.1241 or g.214943.CDS.620 or g.214943.CDS.3623 or g.214943.CDS.3944 or g.214943.CDS.4914 or g.214943.CDS.472 or g.214943.CDS.216 or g.214943.CDS.1952 or g.214943.CDS.4121 or g.214943.CDS.642

51. 5-methyl-3-hydroxy-hexanoyl-ACP hydro-lyase (3HAD5M6)
   5-methyl-3-hydroxy-hexanoyl-ACP → 5-methyl-trans-hex-2-enoyl-ACP + Water  (cytosol)
   Genes: g.214943.CDS.1358

52. 5mthex2eACP[c][e]:nad[c]P+ oxidoreductase (A-specific) (EAR5M6)
   5-methyl-trans-hex-2-enoyl-ACP + proton + Nicotinamide adenine dinucleotide phosphate - reduced → 5-methyl-hexanoyl-ACP + Nicotinamide adenine dinucleotide phosphate  (cytosol)
   Genes: unknown gene

53. 5-methyl-hexanoyl-ACPmalonyl-[acyl-carrier-protein] C-acyltransferase (decarboxylating) (3OAS5M6)
   5-methyl-hexanoyl-ACP + proton + Malonyl-[acyl-carrier protein] → 7-methyl-3-oxo-octanoyl-ACP + acyl carrier protein + carbon dioxide  (cytosol)
   Genes: g.214943.CDS.4288 and (g.214943.CDS.4784 or g.214943.CDS.1677 or g.214943.CDS.4244)

54. 7-methyl-3-oxo-octanoyl-ACPNADP+ oxidoreductase (3OAR7M8)
   7-methyl-3-oxo-octanoyl-ACP + proton + Nicotinamide adenine dinucleotide phosphate - reduced ⇌ 7-methyl-3-hydroxy-octanoyl-ACP + Nicotinamide adenine dinucleotide phosphate  (cytosol)
   Genes: g.214943.CDS.4914 or g.214943.CDS.472 or g.214943.CDS.216 or g.214943.CDS.1952 or g.214943.CDS.4121 or g.214943.CDS.642 or g.214943.CDS.2673 or g.214943.CDS.1241 or g.214943.CDS.620 or g.214943.CDS.3623 or g.214943.CDS.3944

55. 7-methyl-3-hydroxy-octanoyl-ACP hydro-lyase (3HAD7M8)
   7-methyl-3-hydroxy-octanoyl-ACP → 7-methyl-trans-oct-2-enoyl-ACP + Water  (cytosol)
   Genes: g.214943.CDS.1358

56. 7mtoct2eACP[c][e]:nad[c]P+ oxidoreductase (A-specific) (EAR7M8)
   7-methyl-trans-oct-2-enoyl-ACP + proton + Nicotinamide adenine dinucleotide phosphate - reduced → 7-methyl-octanoyl-ACP + Nicotinamide adenine dinucleotide phosphate  (cytosol)
   Genes: unknown gene

57. 7-methyl-octanoyl-ACPmalonyl-[acyl-carrier-protein] C-acyltransferase (decarboxylating) (3OAS7M8)
   7-methyl-octanoyl-ACP + proton + Malonyl-[acyl-carrier protein] → 9-methyl-3-oxo-decanoyl-ACP + acyl carrier protein + carbon dioxide  (cytosol)
   Genes: (g.214943.CDS.4244 or g.214943.CDS.4784 or g.214943.CDS.1677) and g.214943.CDS.4288

58. 9-methyl-3-oxo-decanoyl-ACPNADP+ oxidoreductase (3OAR9M10)
   9-methyl-3-oxo-decanoyl-ACP + proton + Nicotinamide adenine dinucleotide phosphate - reduced ⇌ 9-methyl-3-hydroxy-decanoyl-ACP + Nicotinamide adenine dinucleotide phosphate  (cytosol)
   Genes: g.214943.CDS.4121 or g.214943.CDS.642 or g.214943.CDS.1952 or g.214943.CDS.472 or g.214943.CDS.216 or g.214943.CDS.4914 or g.214943.CDS.620 or g.214943.CDS.3623 or g.214943.CDS.3944 or g.214943.CDS.2673 or g.214943.CDS.1241

59. 9-methyl-3-hydroxy-decanoyl-ACP hydro-lyase (3HAD9M10)
   9-methyl-3-hydroxy-decanoyl-ACP → 9-methyl-trans-dec-2-enoyl-ACP + Water  (cytosol)
   Genes: g.214943.CDS.1358

60. 9-methyl-trans-dec-2-enoyl-ACPNAD+ oxidoreductase (A-specific) (EAR9M10x)
   9-methyl-trans-dec-2-enoyl-ACP + proton + Nicotinamide adenine dinucleotide - reduced → 9-methyl-decanoyl-ACP + Nicotinamide adenine dinucleotide  (cytosol)
   Genes: unknown gene

61. 9-methyl-decanoyl-ACPmalonyl-[acyl-carrier-protein] C-acyltransferase (decarboxylating) (3OAS9M10)
   9-methyl-decanoyl-ACP + proton + Malonyl-[acyl-carrier protein] → 11-methyl-3-oxo-dodecanoyl-ACP + acyl carrier protein + carbon dioxide  (cytosol)
   Genes: g.214943.CDS.4288 and (g.214943.CDS.1677 or g.214943.CDS.4784 or g.214943.CDS.4244)

62. 11-methyl-3-oxo-dodecanoyl-ACPNADP+ oxidoreductase (3OAR11M12)
   11-methyl-3-oxo-dodecanoyl-ACP + proton + Nicotinamide adenine dinucleotide phosphate - reduced ⇌ 11-methyl-3-hydroxy-dodecanoyl-ACP + Nicotinamide adenine dinucleotide phosphate  (cytosol)
   Genes: g.214943.CDS.620 or g.214943.CDS.3944 or g.214943.CDS.3623 or g.214943.CDS.2673 or g.214943.CDS.1241 or g.214943.CDS.1952 or g.214943.CDS.4121 or g.214943.CDS.642 or g.214943.CDS.4914 or g.214943.CDS.472 or g.214943.CDS.216

63. 11-methyl-3-hydroxy-dodecanoyl-ACP hydro-lyase (3HAD11M12)
   11-methyl-3-hydroxy-dodecanoyl-ACP → 11-methyl-trans-dodec-2-enoyl-ACP + Water  (cytosol)
   Genes: g.214943.CDS.1358

64. 11-methyl-trans-dodec-2-enoyl-ACPNAD+ oxidoreductase (A-specific) (EAR11M12x)
   11-methyl-trans-dodec-2-enoyl-ACP + proton + Nicotinamide adenine dinucleotide - reduced → 11-methyl-dodecanoyl-ACP + Nicotinamide adenine dinucleotide  (cytosol)
   Genes: unknown gene

65. 4-methyl-3-oxo-hexanoyl-ACPmalonyl-[acyl-carrier-protein] C-acyltransferase (decarboxylating) (3OAS4M3O6)
   2-methylbutanoyl-ACP,2-methylbutyryl-ACP + proton + Malonyl-[acyl-carrier protein] → 4-methyl-3-oxo-hexanoyl-ACP + acyl carrier protein + carbon dioxide  (cytosol)
   Genes: g.214943.CDS.4288 and (g.214943.CDS.1677 or g.214943.CDS.4784 or g.214943.CDS.4244)